Thiamine metabolism in Blautia nov ERR2230116
Subsystem of AGORA2 Blautia nov ERR2230116, a genome-scale metabolic model of Blautia nov ERR2230116, version 2.01. It holds 9 reactions and 12 genes.

1. 4-amino-5-hydroxymethyl-2-methylpyrimidine synthetase (AHMMPS)
   5-amino-1-(5-phospho-D-ribosyl)imidazole + H2O -> 4-Amino-5-hydroxymethyl-2-methylpyrimidine + glycolaldehyde + 0.5 O2 + phosphate  (cytosol)
   Genes: ERR2230116.contigs.RAST.CDS.1997

2. hydroxymethylpyrimidine kinase (ATP) (HMPK1), EC 2.7.1.49
   4-Amino-5-hydroxymethyl-2-methylpyrimidine + ATP -> 4-Amino-2-methyl-5-phosphomethylpyrimidine + ADP + H+  (cytosol)
   Genes: ERR2230116.contigs.RAST.CDS.1151

3. phosphomethylpyrimidine kinase (PMPK), EC 2.7.4.7
   4-Amino-2-methyl-5-phosphomethylpyrimidine + ATP -> 2-Methyl-4-amino-5-hydroxymethylpyrimidine diphosphate + ADP  (cytosol)
   Genes: ERR2230116.contigs.RAST.CDS.1151

4. thiamine-phosphate diphosphorylase (TMPPP), EC 2.5.1.3
   2-Methyl-4-amino-5-hydroxymethylpyrimidine diphosphate + 4-Methyl-5-(2-phosphoethyl)-thiazole + H+ -> Diphosphate + Thiamin monophosphate  (cytosol)
   Genes: ERR2230116.contigs.RAST.CDS.467

5. thiamine-phosphate kinase (TMPK), EC 2.7.4.16
   ATP + Thiamin monophosphate -> ADP + Thiamine diphosphate  (cytosol)
   Genes: ERR2230116.contigs.RAST.CDS.1532

6. 4-amino-2-methyl-5-phosphomethylpyrimidine synthetase (AMPMS2)
   5-amino-1-(5-phospho-D-ribosyl)imidazole + H2O + NAD+ -> 4-Amino-2-methyl-5-phosphomethylpyrimidine + 2 Formate + 3 H+ + NADH  (cytosol)

7. hydroxyethylthiazole kinase (HETZK), EC 2.7.1.50
   4-Methyl-5-(2-hydroxyethyl)-thiazole + ATP -> 4-Methyl-5-(2-phosphoethyl)-thiazole + ADP + H+  (cytosol)
   Genes: ERR2230116.contigs.RAST.CDS.468

8. thiazole phosphate synthesis (THZPSN)
   ATP + L-cysteine + 1-deoxy-D-xylulose 5-phosphate + L-tyrosine -> 4-Hydroxy-benzyl alcohol + 4-Methyl-5-(2-phosphoethyl)-thiazole + L-alanine + AMP + CO2 + H2O + H+ + Diphosphate  (cytosol)
   Genes: unknown gene and ERR2230116.contigs.RAST.CDS.376 and ERR2230116.contigs.RAST.CDS.364 and (ERR2230116.contigs.RAST.CDS.3365 or ERR2230116.contigs.RAST.CDS.1263 or ERR2230116.contigs.RAST.CDS.230 or ERR2230116.contigs.RAST.CDS.2993) and unknown genes

9. Thiamin Pyrophosphokinase (Ec 2.7.6.2) (TMDPK)
   ATP + Thiamin -> AMP + H+ + Thiamine diphosphate  (cytosol)
   Genes: ERR2230116.contigs.RAST.CDS.1412